Alanine and Aspartate Metabolism in an organism or community that the file does not name
Subsystem of P3_D2 (Mvgnu/glyclact), a genome-scale metabolic model of an organism or community that the file does not name. It holds 4 reactions and 5 genes.
The model file names no subsystems; reactions are grouped by the subsystem or pathway that their identifiers have in BiGG, VMH, KEGG or MetaCyc, so a group may be only a fragment of its pathway.

1. Alanine racemase, EC 5.1.1.1
   L-Alanine <=> D-Alanine  (cytosol)
   Genes: HCFLCFEL_02157 or HCFLCFEL_02965
   Rhea 20249, 20250; KEGG R00401; MetaNetX MNXR95693

2. L-aspartase, EC 4.3.1.1
   L-Aspartate => Fumarate + Ammonium  (cytosol)
   Genes: HCFLCFEL_01261
   Rhea 16601, 16602; KEGG R00490; MetaNetX MNXR96099

3. Aspartate transaminase, EC 2.6.1.1
   2-Oxoglutarate + L-Aspartate <=> L-Glutamate + Oxaloacetate  (cytosol)
   Genes: HCFLCFEL_01883 or HCFLCFEL_02781
   Rhea 21824, 21825; KEGG R00355; MetaNetX MNXR96079

4. Asparagine synthetase, EC 6.3.1.1, 6.3.5.4
   L-Aspartate + ATP + Ammonium => AMP + L-Asparagine + H+ + Diphosphate  (cytosol)
   Rhea 11372, 11373; KEGG R00483; MetaNetX MNXR96060